penicillin breakdown in an organism or community that the file does not name
Subsystem of P2_A4 (Mvgnu/glyclact), a genome-scale metabolic model of an organism or community that the file does not name. It holds 3 reactions and 5 genes.
The model file names no subsystems; reactions are grouped by the subsystem or pathway that their identifiers have in BiGG, VMH, KEGG or MetaCyc, so a group may be only a fragment of its pathway.

1. 6 aminopenicillanic acid transport via outer membrane porin (6APAt1)
   6 Aminopenicillanic acid [extracellular space] <=> 6 Aminopenicillanic acid [periplasm]
   Genes: OOCKOHEF_00520 or OOCKOHEF_01954 or OOCKOHEF_02061 or OOCKOHEF_02655

2. Penicillin Amidase (PENAM), EC 3.5.1.11
   H2O + Penicillin G C16H18N2O4S <=> 6 Aminopenicillanic acid + Phenylacetic acid  (periplasm)
   Genes: OOCKOHEF_02380

3. Penicillin transport via outer membrane porin (PENGt1)
   Penicillin G C16H18N2O4S [extracellular space] <=> Penicillin G C16H18N2O4S [periplasm]
   Genes: OOCKOHEF_00520 or OOCKOHEF_01954 or OOCKOHEF_02061 or OOCKOHEF_02655